De Novo Triacylglycerol Biosynthesis TG(i-22:0/a-25:0/21:0) (PW167076)

Organism: Bos taurus
Category: Metabolic
Propagated by homology from PW042986

Summary
A triglyceride (TG, triacylglycerol, TAG, or triacylglyceride) is an ester derived from glycerol and three fatty acids. Triglycerides are the main constituents of body fat in humans and other animals, as well as vegetable fat. They are also present in the blood to enable the bidirectional transference of adipose fat and blood glucose from the liver, and are a major component of human skin oils. (Wikipedia) De novo biosynthesis of triglycerides is also known as the phosphatidic acid pathway, and it is mainly associated with the liver and adipose tissue. All membrane-localized enzymes are coloured dark green in the image. First, dihydroxyacetone phosphate (or glycerone phosphate) from glycolysis is used by the cytosolic enzyme glycerol-3-phosphate dehydrogenase [NAD(+)] to synthesize sn-glycerol 3-phosphate. Second, the mitochondrial outer membrane enzyme glycerol-3-phosphate acyltransferase esterifies an acyl-group to the sn-1 position of sn-glycerol 3-phosphate to form 1-acyl-sn-glycerol 3-phosphate (lysophosphatidic acid or LPA). The next three steps are localized to the endoplasmic reticulum membrane. The enzyme 1-acyl-sn-glycerol-3-phosphate acyltransferase converts LPA into phosphatidic acid (1,2-diacyl-sn-glycerol 3-phosphate) by esterifying an acyl-group to the sn-2 position of the glycerol backbone. Next, magnesium-dependent phosphatidate phosphatase catalyzes the conversion of phosphatidic acid into diacylglycerol. Last, the enzyme diacylglycerol O-acyltransferase synthesizes triacylglycerol from diacylglycerol and a fatty acyl-CoA.

Proteins
Glycerol-3-phosphate dehydrogenase [NAD(+)], cytoplasmic (GPD1, Q5EA88)

Metabolites
Anteisopentacosanoyl-CoA; Coenzyme A; DG(i-22:0/a-25:0/0:0); Dihydroxyacetone phosphate; Glycerol 3-phosphate; Heneicosanoyl-CoA; Hydrogen Ion; Isodocosanoyl-CoA; LysoPA(i-22:0/0:0); NAD; NADH; PA(i-22:0/a-25:0); Phosphate; TG(i-22:0/a-25:0/21:0); Water

Reactions among these elements
1. Dihydroxyacetone phosphate + NADH => Glycerol 3-phosphate + NAD; enzyme: Glycerol-3-phosphate dehydrogenase [NAD(+)], cytoplasmic (GPD1)
2. Isodocosanoyl-CoA + Glycerol 3-phosphate => Coenzyme A + LysoPA(i-22:0/0:0); enzyme: Glycerol-3-phosphate acyltransferase (GNPAT)
3. LysoPA(i-22:0/0:0) + Anteisopentacosanoyl-CoA => Coenzyme A + PA(i-22:0/a-25:0); enzyme: 1-Acyl-sn-glycerol-3-phosphate acyltransferase
4. PA(i-22:0/a-25:0) + Water => DG(i-22:0/a-25:0/0:0) + Phosphate; enzyme: Phosphatidate phosphatase
5. DG(i-22:0/a-25:0/0:0) + Heneicosanoyl-CoA => TG(i-22:0/a-25:0/21:0) + Coenzyme A; enzyme: Diacylglycerol O-acyltransferase